Cardiolipin Biosynthesis CL(8:0/21:0/i-21:0/25:0) (SMP0252884)

Organism: Homo sapiens
Category: Metabolite Pathway / Metabolic

Reactions among these elements
1. Dihydroxyacetone phosphate + NADH => Glycerol 3-phosphate + NAD; enzyme: Glycerol-3-phosphate dehydrogenase [NAD(+)], cytoplasmic (GPD1)
2. Octanoyl-CoA + Glycerol 3-phosphate => Coenzyme A + LysoPA(8:0/0:0); enzyme: Glycerol-3-phosphate acyltransferase (GPAM)

Proteins
Glycerol-3-phosphate dehydrogenase [NAD(+)], cytoplasmic (GPD1, P21695); 1-Acyl-sn-glycerol-3-phosphate acyltransferase epsilon (AGPAT5, Q9NUQ2); Phosphatidate cytidylyltransferase 2 (CDS2, O95674); CDP-diacylglycerol--glycerol-3-phosphate 3-phosphatidyltransferase, mitochondrial (PGS1, Q32NB8); Phosphatidylglycerophosphatase and protein-tyrosine phosphatase 1 (PTPMT1, Q8WUK0); Cardiolipin synthase (CRLS1, Q9UJA2); Glycerol-3-phosphate acyltransferase

Genes in the diagram
GPAM

Metabolites
Coenzyme A; Cytidine monophosphate; Cytidine triphosphate; Dihydroxyacetone phosphate; Glycerol 3-phosphate; Heneicosanoyl-CoA; Hydrogen Ion; LysoPA(8:0/0:0); NAD; NADH; Octanoyl-CoA; PA(8:0/21:0); PG(16:0/16:0); Phosphate; Pyrophosphate; Water

Description
Cardiolipin (CL) is an important component of the inner mitochondrial membrane where it constitutes about 20% of the total lipid composition. It is essential for the optimal function of numerous enzymes that are involved in mitochondrial energy metabolism (Wikipedia). Cardiolipin biosynthesis occurs mainly in the mitochondria, but there also exists an alternative synthesis route for CDP-diacylglycerol that takes place in the endoplasmic reticulum. This second route may supplement this pathway. All membrane-localized enzymes are coloured dark green in the image. First, dihydroxyacetone phosphate (or glycerone phosphate) from glycolysis is used by the cytosolic enzyme glycerol-3-phosphate dehydrogenase [NAD(+)] to synthesize sn-glycerol 3-phosphate. Second, the mitochondrial outer membrane enzyme glycerol-3-phosphate acyltransferase esterifies an acyl-group to the sn-1 position of sn-glycerol 3-phosphate to form 1-acyl-sn-glycerol 3-phosphate (lysophosphatidic acid or LPA). Third, the enzyme 1-acyl-sn-glycerol-3-phosphate acyltransferase converts LPA into phosphatidic acid (PA or 1,2-diacyl-sn-glycerol 3-phosphate) by esterifying an acyl-group to the sn-2 position of the glycerol backbone. PA is then transferred to the inner mitochondrial membrane to continue cardiolipin synthesis. Fourth, magnesium-dependent phosphatidate cytidylyltransferase catalyzes the conversion of PA into CDP-diacylglycerol. Fifth, CDP-diacylglycerol--glycerol-3-phosphate 3-phosphatidyltransferase synthesizes phosphatidylglycerophosphate (PGP). Sixth, phosphatidylglycerophosphatase and protein-tyrosine phosphatase dephosphorylates PGP to form phosphatidylglycerol (PG). Last, cardiolipin synthase catalyzes the synthesis of cardiolipin by transferring a phosphatidyl group from a second CDP-diacylglycerol to PG. It requires a divalent metal cation cofactor.

References
PMID 16678169, PMID 21173190, PMID 22409430, PMID 16460752, PMID 24549054, PMID 7772607, PMID 14702039, PMID 17974005